Model Exported from COBRA Toolbox (hongzhonglu/yeast_GEM_multi_omics_analysis): Amino sugar and nucleotide sugar metabolism
Organism: Saccharomyces cerevisiae S288C
3 reactions and 3 genes.

- alpha-D-glucosamine 6-phosphate + H2O -> ammonium + D-fructose 6-phosphate in the cytoplasm. glucosamine-6-phosphate deaminase, no gene assigned.
- NADH + 2 Ferricytochrome b5 <-> H+ + NAD + 2 Ferrocytochrome b5 in the cytoplasm. NADH:ferricytochrome-b5 oxidoreductase, encoded by CBR1 [YIL043C] or PGA3 [YML125C]. added after new annotation (PR #142)
- NADH + 2 Ferricytochrome b5 <-> H+ + NAD + 2 Ferrocytochrome b5 in the cytoplasm. NADH-cytochrome b5 reductase 1 (EC 1.6.2.2) (Microsomal cytochrome b reductase) (P35), encoded by CBR1 [YIL043C] or MCR1 [YKL150W] or PGA3 [YML125C]. added after new annotation (PR #142)

Genes: CBR1, PGA3, MCR1